Phosphatidylcholine Biosynthesis PC(18:3(9Z,12Z,15Z)/18:2(9Z,12Z)) (SMP0150182)

Organism: Bos taurus
Category: Metabolite Pathway / Metabolic
Propagated by homology from SMP0014513

Description
Phosphatidylcholines (PC) are a class of phospholipids that incorporate a phosphocholine headgroup into a diacylglycerol backbone. They are the most abundant phospholipid in eukaryotic cell membranes and has both structural and signalling roles. In eukaryotes, there exist two phosphatidylcholine biosynthesis pathways: the Kennedy pathway and the methylation pathway. The Kennedy pathway begins with the direct phosphorylation of free choline into phosphocholine followed by conversion into CDP-choline and subsequently phosphatidylcholine. It is the major synthesis route in animals. The methylation pathway involves the 3 successive methylations of phosphatidylethanolamine to form phosphatidylcholine. The first reaction of the Kennedy pathway involves the cytosol-localized enzyme choline/ethanolamine kinase catalyzing the conversion of choline into phosphocholine. Second, choline-phosphate cytidylyltransferase, localized to the endoplasmic reticulum membrane, catalyzes the conversion of phosphocholine to CDP-choline. Last, choline/ethanolaminephosphotransferase catalyzes phosphatidylcholine biosynthesis from CDP-choline. It requires either magnesium or manganese ions as cofactors. A parallel Kennedy pathway forms phosphatidylethanolamine from ethanolamine - the only difference being a different enzyme, ethanolamine-phosphate cytidylyltransferase, catalyzing the second step. Phosphatidylethanolamine is also synthesized from phosphatidylserine in the mitochondrial membrane by phosphatidylserine decarboxylase. Phosphatidylethanolamine funnels into the methylation pathway in which phosphatidylethanolamine N-methyltransferase (PEMT) then catalyzes three sequential N-methylation steps to convert phosphatidylethanolamine to phosphatidylcholine. PEMT uses S-adenosyl-L-methionine as a methyl donor.

Reactions among these elements
1. Ethanolamine + Adenosine triphosphate => O-Phosphoethanolamine + Adenosine diphosphate + Hydrogen Ion; catalysed by Choline/ethanolamine kinase
2. Cytidine triphosphate + O-Phosphoethanolamine => Pyrophosphate + CDP-ethanolamine; catalysed by Ethanolamine-phosphate cytidylyltransferase (PCYT2)
3. CDP-ethanolamine + DG(18:3(9Z,12Z,15Z)/18:2(9Z,12Z)/0:0) => Cytidine monophosphate + PE(18:3(9Z,12Z,15Z)/18:2(9Z,12Z)); catalysed by Choline/ethanolaminephosphotransferase
4. S-Adenosylmethionine + PE(18:3(9Z,12Z,15Z)/18:2(9Z,12Z)) => S-Adenosylhomocysteine + PE-NMe(18:3(9Z,12Z,15Z)/18:2(9Z,12Z)); catalysed by Phosphatidylethanolamine N-methyltransferase
5. PE-NMe(18:3(9Z,12Z,15Z)/18:2(9Z,12Z)) + S-Adenosylmethionine => PE-NMe2(18:3(9Z,12Z,15Z)/18:2(9Z,12Z)) + S-Adenosylhomocysteine; catalysed by Phosphatidylethanolamine N-methyltransferase
6. S-Adenosylmethionine + PE-NMe2(18:3(9Z,12Z,15Z)/18:2(9Z,12Z)) => S-Adenosylhomocysteine + PC(18:3(9Z,12Z,15Z)/18:2(9Z,12Z)); catalysed by Phosphatidylethanolamine N-methyltransferase
7. Choline + Adenosine triphosphate => Phosphorylcholine + Adenosine diphosphate; catalysed by Choline/ethanolamine kinase
8. Phosphorylcholine + Cytidine triphosphate + Hydrogen Ion => CDP-Choline + Pyrophosphate; catalysed by Choline-phosphate cytidylyltransferase (PCYT2)
9. CDP-Choline + DG(18:3(9Z,12Z,15Z)/18:2(9Z,12Z)/0:0) => Cytidine monophosphate + Hydrogen Ion + PC(18:3(9Z,12Z,15Z)/18:2(9Z,12Z)); catalysed by Choline/ethanolaminephosphotransferase
10. Phosphorylcholine => CDP-Choline; catalysed by Choline-phosphate cytidylyltransferase A (PCYT2)
11. PS(18:3(9Z,12Z,15Z)/18:2(9Z,12Z)) => PE(18:3(9Z,12Z,15Z)/18:2(9Z,12Z)) + Carbon dioxide; catalysed by Phosphatidylserine decarboxylase

Proteins
Ethanolamine-phosphate cytidylyltransferase (PCYT2, Q5EA75); Phosphatidylethanolamine N-methyltransferase (PEMT, Q7YRH6); Choline-phosphate cytidylyltransferase; Choline/ethanolamine kinase; Choline/EthanolaminePhosphoTransferase

Genes in the diagram
CHKA, CHPT1

Metabolites
Adenosine diphosphate; Adenosine triphosphate; Carbon dioxide; CDP-Choline; CDP-ethanolamine; Choline; Cytidine monophosphate; Cytidine triphosphate; DG(18:3(9Z,12Z,15Z)/18:2(9Z,12Z)/0:0); Ethanolamine; Hydrogen Ion; O-Phosphoethanolamine; PC(18:3(9Z,12Z,15Z)/18:2(9Z,12Z)); PE(18:3(9Z,12Z,15Z)/18:2(9Z,12Z)); PE-NMe(18:3(9Z,12Z,15Z)/18:2(9Z,12Z)); PE-NMe2(18:3(9Z,12Z,15Z)/18:2(9Z,12Z)); Phosphorylcholine; PS(18:3(9Z,12Z,15Z)/18:2(9Z,12Z)); Pyrophosphate; S-Adenosylhomocysteine; S-Adenosylmethionine

References
PMID 16305752, PMID 19393038, PMID 6859873